Cecum.out.p_ctg.gfa.seq.fa.len.linear.fa.bin.852 (ParkinsonLab/ChickenGIT_modeling): UDP-N-acetylmuramoyl-pentapeptide biosynthesis II (lysine-containing)
Organism: an organism or community that the file does not name
4 reactions and 5 genes.

1. glutamate racemase (rxn00193_c0), EC 5.1.1.3
   L-Glutamate <-> D-Glutamate  (cytosol)
   Genes: sequence_3_68907_68101

2. Phosphoenolpyruvate:UDP-N-acetyl-D-glucosamine 1-carboxyvinyl-transferase (rxn00461_c0), EC 2.5.1.7
   Phosphoenolpyruvate + UDP-N-acetylglucosamine -> Phosphate + UDP-N-acetylglucosamine enolpyruvate  (cytosol)
   Genes: sequence_2_685129_686136

3. D-AlanineD-Alanine ligase (ADP-forming) (rxn00851_c0), EC 6.3.2.4
   ATP + 2 D-Alanine -> ADP + Phosphate + H+ + Ala-Ala  (cytosol)
   Genes: sequence_3_69997_68933 or sequence_5_61434_62456

4. UDP-N-acetylmuramate:L-alanine ligase (ADP-forming) (rxn02286_c0), EC 6.3.2.8
   ATP + L-Alanine + UDP-MurNAc -> ADP + Phosphate + H+ + UDP-N-acetylmuramoyl-L-alanine  (cytosol)
   Genes: sequence_4_123815_125140